# Cardiolipin Biosynthesis CL(18:0/22:5(4Z,7Z,10Z,13Z,16Z)/18:2(9Z,12Z)/16:1(9Z)) (SMP0651254)

Organism: Rattus norvegicus
Category: Metabolite Pathway / Metabolic
Propagated by homology from SMP0213374

## Summary
Cardiolipin (CL) is an important component of the inner mitochondrial membrane where it constitutes about 20% of the total lipid composition. It is essential for the optimal function of numerous enzymes that are involved in mitochondrial energy metabolism (Wikipedia). Cardiolipin biosynthesis occurs mainly in the mitochondria, but there also exists an alternative synthesis route for CDP-diacylglycerol that takes place in the endoplasmic reticulum. This second route may supplement this pathway. All membrane-localized enzymes are coloured dark green in the image. First, dihydroxyacetone phosphate (or glycerone phosphate) from glycolysis is used by the cytosolic enzyme glycerol-3-phosphate dehydrogenase [NAD(+)] to synthesize sn-glycerol 3-phosphate. Second, the mitochondrial outer membrane enzyme glycerol-3-phosphate acyltransferase esterifies an acyl-group to the sn-1 position of sn-glycerol 3-phosphate to form 1-acyl-sn-glycerol 3-phosphate (lysophosphatidic acid or LPA). Third, the enzyme 1-acyl-sn-glycerol-3-phosphate acyltransferase converts LPA into phosphatidic acid (PA or 1,2-diacyl-sn-glycerol 3-phosphate) by esterifying an acyl-group to the sn-2 position of the glycerol backbone. PA is then transferred to the inner mitochondrial membrane to continue cardiolipin synthesis. Fourth, magnesium-dependent phosphatidate cytidylyltransferase catalyzes the conversion of PA into CDP-diacylglycerol. Fifth, CDP-diacylglycerol--glycerol-3-phosphate 3-phosphatidyltransferase synthesizes phosphatidylglycerophosphate (PGP). Sixth, phosphatidylglycerophosphatase and protein-tyrosine phosphatase dephosphorylates PGP to form phosphatidylglycerol (PG). Last, cardiolipin synthase catalyzes the synthesis of cardiolipin by transferring a phosphatidyl group from a second CDP-diacylglycerol to PG. It requires a divalent metal cation cofactor.

## References
PMID 15057822, PMID 22673903, PMID 15489334, PMID 15632090